# Pyruvate metabolism - Bacillus anthracis Sterne
KEGG pathway bat00620
Organism: Bacillus anthracis Sterne (Prokaryotes > Bacteria > Bacilli > Bacillus)
Derived from the reference map by orthology, which does not show that the pathway is active here.
Class: Metabolism > Carbohydrate metabolism

[Pyruvate oxidation, pyruvate => acetyl-CoA (module M00307, complete in this genome)]
1. Pyruvate + Thiamin diphosphate => 2-(alpha-Hydroxyethyl)thiamine diphosphate. Pyruvate + Thiamin diphosphate <=> 2-(alpha-Hydroxyethyl)thiamine diphosphate + CO2 (R00014, EC 1.2.4.1). Catalysed by pyruvate dehydrogenase E1 component subunit alpha: BAS3883; pyruvate dehydrogenase E1 component subunit beta: BAS3882.
2. 2-(alpha-Hydroxyethyl)thiamine diphosphate + Enzyme N6-(lipoyl)lysine <=> [Dihydrolipoyllysine-residue acetyltransferase] S-acetyldihydrolipoyllysine + Thiamin diphosphate (R03270, EC 1.2.4.1). Catalysed by pyruvate dehydrogenase E1 component subunit alpha: BAS3883; pyruvate dehydrogenase E1 component subunit beta: BAS3882.
3. [Dihydrolipoyllysine-residue acetyltransferase] S-acetyldihydrolipoyllysine <=> Acetyl-CoA + Enzyme N6-(dihydrolipoyl)lysine. Acetyl-CoA + Enzyme N6-(dihydrolipoyl)lysine <=> CoA + [Dihydrolipoyllysine-residue acetyltransferase] S-acetyldihydrolipoyllysine (R02569, EC 2.3.1.12). Catalysed by pyruvate dehydrogenase E2 component (dihydrolipoyllysine-residue acetyltransferase): BAS2586, BAS3881.
* Alternative to steps 1-3: Pyruvate => Acetyl-CoA. Pyruvate + CoA + NAD+ <=> Acetyl-CoA + CO2 + NADH + H+ (R00209, EC 1.2.1.104). Catalysed by pyruvate dehydrogenase E1 component subunit alpha: BAS3883; pyruvate dehydrogenase E1 component subunit beta: BAS3882; dihydrolipoyl dehydrogenase: BAS2585, BAS4068, BAS3880; pyruvate dehydrogenase E2 component (dihydrolipoyllysine-residue acetyltransferase): BAS2586, BAS3881. Alternatively: 2 Reduced ferredoxin + Acetyl-CoA + CO2 + 2 H+ <=> 2 Oxidized ferredoxin + Pyruvate + CoA (R01196, EC 1.2.7.11). Catalysed by 2-oxoglutarate/2-oxoacid ferredoxin oxidoreductase subunit alpha: BAS3623; 2-oxoglutarate/2-oxoacid ferredoxin oxidoreductase subunit beta: BAS3622.
4. Enzyme N6-(dihydrolipoyl)lysine <=> Enzyme N6-(lipoyl)lysine. Enzyme N6-(dihydrolipoyl)lysine + NAD+ <=> Enzyme N6-(lipoyl)lysine + NADH + H+ (R07618, EC 1.8.1.4). Catalysed by dihydrolipoyl dehydrogenase: BAS2585, BAS4068, BAS3880.

[Phosphate acetyltransferase-acetate kinase pathway, acetyl-CoA => acetate (module M00579, complete in this genome)]
1. Acetyl-CoA <=> Acetyl phosphate. Acetyl-CoA + Orthophosphate <=> CoA + Acetyl phosphate (R00230, EC 2.3.1.8). Catalysed by phosphate acetyltransferase: BAS5238.
2. Acetyl phosphate <=> Acetate. ATP + Acetate <=> ADP + Acetyl phosphate (R00315, EC 2.7.2.1). Catalysed by acetate kinase: BAS4535.

[Further reactions]
* Oxaloacetate <=> (S)-Malate. (S)-Malate + NAD+ <=> Oxaloacetate + NADH + H+ (R00342, EC 1.1.1.37). Catalysed by malate dehydrogenase: BAS4486.
* Phosphoenolpyruvate => Pyruvate. ATP + Pyruvate <=> ADP + Phosphoenolpyruvate (R00200, EC 2.7.1.40). Catalysed by pyruvate kinase: BAS3136, BAS4492.
* Acetyl-CoA + Formate <=> Pyruvate. Acetyl-CoA + Formate <=> CoA + Pyruvate (R00212, EC 2.3.1.54). Catalysed by formate C-acetyltransferase: BAS0481.
* Acetate <=> Acetyl adenylate. ATP + Acetate <=> Diphosphate + Acetyl adenylate (R00316, EC 6.2.1.1). Catalysed by acetyl-CoA synthetase: BAS4543, BAS4560, BAS2376.
* Acetyl adenylate <=> Acetyl-CoA. Acetyl adenylate + CoA <=> AMP + Acetyl-CoA (R00236, EC 6.2.1.1). Catalysed by acetyl-CoA synthetase: BAS4543, BAS4560, BAS2376.
* Acetyl-CoA => Acetoacetyl-CoA. 2 Acetyl-CoA <=> CoA + Acetoacetyl-CoA (R00238, EC 2.3.1.9). Catalysed by acetyl-CoA C-acetyltransferase: BAS3418, BAS3932, BAS5193.
* Acetyl-CoA => (S)-Malate. (S)-Malate + CoA <=> Acetyl-CoA + H2O + Glyoxylate (R00472, EC 2.3.3.9). Catalysed by malate synthase: BAS1051.
* (S)-Malate <=> Pyruvate. (S)-Malate + NAD+ <=> Pyruvate + CO2 + NADH + H+ (R00214, EC 1.1.1.38). Catalysed by malate dehydrogenase (oxaloacetate-decarboxylating): BAS4497, BAS2923, BAS0548, BAS1668.
* Pyruvate => Oxaloacetate. ATP + Pyruvate + HCO3- <=> ADP + Orthophosphate + Oxaloacetate (R00344, EC 6.4.1.1). Catalysed by pyruvate carboxylase: BAS3859.
* Acetate <=> Acetyl-CoA. Succinyl-CoA + Acetate <=> Acetyl-CoA + Succinate (R10343, EC 2.8.3.18). Catalysed by succinyl-CoA:acetate CoA-transferase: BAS1726.
* Acetyl-CoA => Malonyl-CoA. ATP + Acetyl-CoA + HCO3- <=> ADP + Orthophosphate + Malonyl-CoA (R00742, EC 6.4.1.2). Catalysed by acetyl-CoA carboxylase, biotin carboxylase subunit: BAS4088, BAS2370; acetyl-CoA carboxylase carboxyl transferase subunit alpha: BAS4494; acetyl-CoA carboxylase carboxyl transferase subunit beta: BAS4495; acetyl-CoA carboxylase biotin carboxyl carrier protein: BAS4089, BAS2371.
* Acetyl-CoA => alpha-Isopropylmalate. alpha-Isopropylmalate + CoA <=> Acetyl-CoA + 3-Methyl-2-oxobutanoic acid + H2O (R01213, EC 2.3.3.13). Catalysed by 2-isopropylmalate synthase: BAS1311.
* (R)-Lactate => Pyruvate. (R)-Lactate + 2 Ferricytochrome c <=> Pyruvate + 2 Ferrocytochrome c + 2 H+ (R00197, EC 1.1.2.4). Catalysed by D-lactate dehydrogenase (cytochrome): BAS3315.
* Oxaloacetate <=> Phosphoenolpyruvate. ATP + Oxaloacetate <=> ADP + Phosphoenolpyruvate + CO2 (R00341, EC 4.1.1.49). Catalysed by phosphoenolpyruvate carboxykinase (ATP): BAS4661.
* Phosphoenolpyruvate => Pyruvate. Nucleoside triphosphate + Pyruvate <=> NDP + Phosphoenolpyruvate (R02320, EC 2.7.1.40). Catalysed by pyruvate kinase: BAS3136, BAS4492.
* (S)-Malate <=> Fumarate. (S)-Malate <=> Fumarate + H2O (R01082, EC 4.2.1.2). Catalysed by fumarate hydratase, class I: BAS0410; fumarate hydratase, class II: BAS1637.
* (S)-Malate <=> Oxaloacetate. (S)-Malate + FAD <=> Oxaloacetate + FADH2 (R01257, EC 1.1.5.4). Catalysed by malate dehydrogenase (quinone): BAS2762.
* (S)-Lactate <=> Pyruvate. (S)-Lactate + NAD+ <=> Pyruvate + NADH + H+ (R00703, EC 1.1.1.27). Catalysed by L-lactate dehydrogenase: BAS4762, BAS4869, BAS1784.
* Acetaldehyde <=> Acetyl-CoA. Acetaldehyde + CoA + NAD+ <=> Acetyl-CoA + NADH + H+ (R00228, EC 1.2.1.10). Catalysed by acetaldehyde dehydrogenase / alcohol dehydrogenase: BAS4267.
* Acetaldehyde <=> Acetate. Acetaldehyde + NAD+ + H2O <=> Acetate + NADH + H+ (R00710, EC 1.2.1.3). Catalysed by aldehyde dehydrogenase (NAD+): BAS1198, BAS3348, BAS2640.
* Ethanol <=> Acetaldehyde. Ethanol + NAD+ <=> Acetaldehyde + NADH + H+ (R00754, EC 1.1.1.1). Catalysed by alcohol dehydrogenase: BAS3306, BAS2066, BAS2412; S-(hydroxymethyl)glutathione dehydrogenase / alcohol dehydrogenase: BAS2912; acetaldehyde dehydrogenase / alcohol dehydrogenase: BAS4267; alcohol dehydrogenase, propanol-preferring: BAS2111.
* (R)-S-Lactoylglutathione => (R)-Lactate. (R)-S-Lactoylglutathione + H2O <=> Glutathione + (R)-Lactate (R01736, EC 3.1.2.6). Catalysed by hydroxyacylglutathione hydrolase: BAS2361, BAS4163.
* Methylglyoxal <=> (S)-Lactaldehyde. (S)-Lactaldehyde + NADP+ <=> Methylglyoxal + NADPH + H+ (R02260, EC 1.1.1.283). Catalysed by methylglyoxal/glyoxal reductase: BAS4006, BAS3193, BAS0197, BAS4931.
* (R)-S-Lactoylglutathione <=> Methylglyoxal. (R)-S-Lactoylglutathione <=> Glutathione + Methylglyoxal (R02530, EC 4.4.1.5). Catalysed by lactoylglutathione lyase: BAS3152, BAS2799, BAS2983, BAS1963, BAS5067, BAS3384.

[Other genes on the map]
* BAS4773: D-isomer specific 2-hydroxyacid dehydrogenase family protein [K00090; EC 1.1.1.79, 1.1.1.81, 1.1.1.215]

[Modules complete in this genome]
* Phosphate acetyltransferase-acetate kinase pathway, acetyl-CoA => acetate (M00579)
* Pyruvate oxidation, pyruvate => acetyl-CoA (M00307)
